De Novo Triacylglycerol Biosynthesis TG(8:0/a-13:0/i-20:0) (SMP0037397, PW038300)

Organism: Homo sapiens
Category: Metabolic

Description
A triglyceride (TG, triacylglycerol, TAG, or triacylglyceride) is an ester derived from glycerol and three fatty acids. Triglycerides are the main constituents of body fat in humans and other animals, as well as vegetable fat. They are also present in the blood to enable the bidirectional transference of adipose fat and blood glucose from the liver, and are a major component of human skin oils. (Wikipedia) De novo biosynthesis of triglycerides is also known as the phosphatidic acid pathway, and it is mainly associated with the liver and adipose tissue. All membrane-localized enzymes are coloured dark green in the image. First, dihydroxyacetone phosphate (or glycerone phosphate) from glycolysis is used by the cytosolic enzyme glycerol-3-phosphate dehydrogenase [NAD(+)] to synthesize sn-glycerol 3-phosphate. Second, the mitochondrial outer membrane enzyme glycerol-3-phosphate acyltransferase esterifies an acyl-group to the sn-1 position of sn-glycerol 3-phosphate to form 1-acyl-sn-glycerol 3-phosphate (lysophosphatidic acid or LPA). The next three steps are localized to the endoplasmic reticulum membrane. The enzyme 1-acyl-sn-glycerol-3-phosphate acyltransferase converts LPA into phosphatidic acid (1,2-diacyl-sn-glycerol 3-phosphate) by esterifying an acyl-group to the sn-2 position of the glycerol backbone. Next, magnesium-dependent phosphatidate phosphatase catalyzes the conversion of phosphatidic acid into diacylglycerol. Last, the enzyme diacylglycerol O-acyltransferase synthesizes triacylglycerol from diacylglycerol and a fatty acyl-CoA.

Proteins
Glycerol-3-phosphate acyltransferase 1, mitochondrial (GPAM, Q9HCL2); Glycerol-3-phosphate dehydrogenase [NAD(+)], cytoplasmic (GPD1, P21695); 1-acyl-sn-glycerol-3-phosphate acyltransferase alpha (AGPAT1, Q99943); Diacylglycerol O-acyltransferase 1 (DGAT1, O75907); Phosphatidate phosphatase LPIN1 (LPIN1, Q14693)

Metabolites
Anteisotridecanoyl-CoA; Coenzyme A; DG(8:0/a-13:0/0:0); Dihydroxyacetone phosphate; Glycerol 3-phosphate; Hydrogen Ion; Isoeicosanoyl-CoA; LPA(8:0/0:0); NAD; NADH; Octanoyl-CoA; PA(8:0/a-13:0); Phosphate; TG(8:0/a-13:0/i-20:0); Water

Reactions
1. NADH + Dihydroxyacetone phosphate + Hydrogen Ion => NAD + Glycerol 3-phosphate; enzyme: Glycerol-3-phosphate dehydrogenase [NAD(+)], cytoplasmic (GPD1)
2. Octanoyl-CoA + Glycerol 3-phosphate => Coenzyme A + LPA(8:0/0:0); enzyme: Glycerol-3-phosphate acyltransferase 1, mitochondrial (GPAM)
3. LPA(8:0/0:0) + Anteisotridecanoyl-CoA => Coenzyme A + PA(8:0/a-13:0); enzyme: 1-acyl-sn-glycerol-3-phosphate acyltransferase alpha (AGPAT1)
4. Water + PA(8:0/a-13:0) => DG(8:0/a-13:0/0:0) + Phosphate; enzyme: Phosphatidate phosphatase LPIN1 (LPIN1)
5. DG(8:0/a-13:0/0:0) + Isoeicosanoyl-CoA => Coenzyme A + TG(8:0/a-13:0/i-20:0); enzyme: Diacylglycerol O-acyltransferase 1 (DGAT1)

Linked pathways
Glycolysis via Dihydroxyacetone phosphate

References
PMID 18238778, PMID 21873652, PMID 16214399, PMID 8944226, PMID 24549054, PMID 7772607, PMID 14702039, PMID 17974005